A KEGG organism pathway
Organism: Campylobacter lari RM16701 (Prokaryotes > Bacteria > Campylobacterota > Campylobacter)
The steps and any description are KEGG's general ones. This genome's genes are matched to them by orthology.

Reactions
  Sulfate => Adenylyl sulfate. ATP + Sulfate <=> Diphosphate + Adenylyl sulfate (R00529, EC 2.7.7.4). Catalysed by sulfate adenylyltransferase: sat (UPTC16701_0250).
  Hydrogen sulfide => L-Cysteine. O-Acetyl-L-serine + Hydrogen sulfide <=> L-Cysteine + Acetate (R00897, EC 2.5.1.47). Catalysed by cysteine synthase: cysK (UPTC16701_1203).

This pathway is Sulfur cycle - Campylobacter lari RM16701.
KEGG pathway clr01320
Class: Pathway map

Sulfur is one of the six most common chemical elements CHNOPS that constitute living organisms. This map shows a biogeochemical cycle of sulfur compounds and how different microorganisms are responsible for chemical transformations under different environments including atmospheric, hydrospheric and lithospheric environments. Details of chemical reactions and responsible enzymes are shown in map00920 for Sulfur metabolism. Here chemical transformations are represented by KEGG modules, including sulfur reduction from elemental sulfur to hydrogen sulfide by sulfur-reducing bacteria and archaea, sulfide oxidation from hydrogen sulfide to elemental sulfur by sulfur-oxidizing phototrophs, sulfur oxidataion from thiosulfate to sulfate by sulfur-oxidizing chemotrophs, dissimilatory sulfate reduction by sulfate-reducing bacteria and archaea, and assimilatory sulfate reduction by both prokaryotes and eukaryotes excluding animals.

Modules complete in this genome
  Cysteine biosynthesis, serine => cysteine (M00021)
